Retinol metabolism in Homo sapiens (part 1 of 2)
Subsystem of ecModel_batch (SysBioChalmers/EnzymeConstrained_humanModels), a genome-scale metabolic model of Homo sapiens. It holds 386 reactions and 104 genes.

- NADP+ + retinol -> pmet_HMR_6632 in the endoplasmic reticulum. (arm), encoded by RDH11 or DHRS9 or RDH8 or RDH10 or RDH12 or DHRS3.
- 0.15432 prot_Q8TC12 [extracellular] + pmet_HMR_6632 [endoplasmic reticulum] -> H+ [endoplasmic reticulum] + NADPH [endoplasmic reticulum] + retinal [endoplasmic reticulum]. (No1), encoded by RDH11.
- retinal -> 9-cis-retinal in the endoplasmic reticulum. HMR_6650, encoded by RBP2 or RBP1.
- 9-cis-retinal + H2O + NAD+ -> pmet_HMR_6652 in the endoplasmic reticulum. (arm), encoded by ALDH1A2 or ALDH1A1.
- 8.4175e-05 prot_O94788 [extracellular] + pmet_HMR_6652 [endoplasmic reticulum] -> 9-cis-retinoate [endoplasmic reticulum] + 2 H+ [endoplasmic reticulum] + NADH [endoplasmic reticulum]. (No1), encoded by ALDH1A2.
- 9-cis-retinoate [endoplasmic reticulum] + NADPH [endoplasmic reticulum] + O2 [endoplasmic reticulum] + 1.177e-05 prot_Q9NR63 [extracellular] -> 4-oxo-9-cis-retinoate [endoplasmic reticulum] + H+ [endoplasmic reticulum] + H2O [endoplasmic reticulum] + NADP+ [endoplasmic reticulum]. (No1), encoded by CYP26B1.
- 4-oxo-9-cis-retinoate + UDP-glucuronate -> pmet_HMR_6669 in the endoplasmic reticulum. (arm), encoded by UGT2B10 or UGT2A3 or UGT2B28 or UGT3A1 or UGT2B4 or UGT1A6 or UGT3A2 or UGT2B7 or UGT2A1 or UGT2B15 or UGT2B17 or UGT2B11 or UGT1A5 or UGT1A9 or UGT1A1 or ENSG00000242366 or UGT1A10 or UGT1A3 or UGT1A7 or UGT1A4.
- 1.9399e-07 prot_P36537 [extracellular] + pmet_HMR_6669 [endoplasmic reticulum] -> 4-oxo-9-cis-retinoyl-beta-glucuronide [endoplasmic reticulum] + UDP [endoplasmic reticulum]. (No1), encoded by UGT2B10.
- 1.9399e-07 prot_Q6UWM9 [extracellular] + pmet_HMR_6669 [endoplasmic reticulum] -> 4-oxo-9-cis-retinoyl-beta-glucuronide [endoplasmic reticulum] + UDP [endoplasmic reticulum]. (No2), encoded by UGT2A3.
- 1.9399e-07 prot_Q9BY64 [extracellular] + pmet_HMR_6669 [endoplasmic reticulum] -> 4-oxo-9-cis-retinoyl-beta-glucuronide [endoplasmic reticulum] + UDP [endoplasmic reticulum]. (No3), encoded by UGT2B28.
- 1.9399e-07 prot_Q6NUS8 [extracellular] + pmet_HMR_6669 [endoplasmic reticulum] -> 4-oxo-9-cis-retinoyl-beta-glucuronide [endoplasmic reticulum] + UDP [endoplasmic reticulum]. (No4), encoded by UGT3A1.
- 1.9399e-07 prot_P06133 [extracellular] + pmet_HMR_6669 [endoplasmic reticulum] -> 4-oxo-9-cis-retinoyl-beta-glucuronide [endoplasmic reticulum] + UDP [endoplasmic reticulum]. (No5), encoded by UGT2B4.
- 1.9399e-07 prot_P19224 [extracellular] + pmet_HMR_6669 [endoplasmic reticulum] -> 4-oxo-9-cis-retinoyl-beta-glucuronide [endoplasmic reticulum] + UDP [endoplasmic reticulum]. (No6), encoded by UGT1A6.
- 1.9399e-07 prot_Q3SY77 [extracellular] + pmet_HMR_6669 [endoplasmic reticulum] -> 4-oxo-9-cis-retinoyl-beta-glucuronide [endoplasmic reticulum] + UDP [endoplasmic reticulum]. (No7), encoded by UGT3A2.
- 1.9399e-07 prot_P16662 [extracellular] + pmet_HMR_6669 [endoplasmic reticulum] -> 4-oxo-9-cis-retinoyl-beta-glucuronide [endoplasmic reticulum] + UDP [endoplasmic reticulum]. (No8), encoded by UGT2B7.
- 1.9399e-07 prot_Q9Y4X1 [extracellular] + pmet_HMR_6669 [endoplasmic reticulum] -> 4-oxo-9-cis-retinoyl-beta-glucuronide [endoplasmic reticulum] + UDP [endoplasmic reticulum]. (No9), encoded by UGT2A1.
- 1.9399e-07 prot_P54855 [extracellular] + pmet_HMR_6669 [endoplasmic reticulum] -> 4-oxo-9-cis-retinoyl-beta-glucuronide [endoplasmic reticulum] + UDP [endoplasmic reticulum]. (No10), encoded by UGT2B15.
- 1.9399e-07 prot_O75795 [extracellular] + pmet_HMR_6669 [endoplasmic reticulum] -> 4-oxo-9-cis-retinoyl-beta-glucuronide [endoplasmic reticulum] + UDP [endoplasmic reticulum]. (No11), encoded by UGT2B17.
- 1.9399e-07 prot_O75310 [extracellular] + pmet_HMR_6669 [endoplasmic reticulum] -> 4-oxo-9-cis-retinoyl-beta-glucuronide [endoplasmic reticulum] + UDP [endoplasmic reticulum]. (No12), encoded by UGT2B11.
- 1.9399e-07 prot_P35504 [extracellular] + pmet_HMR_6669 [endoplasmic reticulum] -> 4-oxo-9-cis-retinoyl-beta-glucuronide [endoplasmic reticulum] + UDP [endoplasmic reticulum]. (No13), encoded by UGT1A5.
- 1.9399e-07 prot_O60656 [extracellular] + pmet_HMR_6669 [endoplasmic reticulum] -> 4-oxo-9-cis-retinoyl-beta-glucuronide [endoplasmic reticulum] + UDP [endoplasmic reticulum]. (No14), encoded by UGT1A9.
- 1.9399e-07 prot_P22309 [extracellular] + pmet_HMR_6669 [endoplasmic reticulum] -> 4-oxo-9-cis-retinoyl-beta-glucuronide [endoplasmic reticulum] + UDP [endoplasmic reticulum]. (No15), encoded by UGT1A1.
- 1.9399e-07 prot_Q9HAW9 [extracellular] + pmet_HMR_6669 [endoplasmic reticulum] -> 4-oxo-9-cis-retinoyl-beta-glucuronide [endoplasmic reticulum] + UDP [endoplasmic reticulum]. (No16), encoded by ENSG00000242366.
- 1.9399e-07 prot_Q9HAW8 [extracellular] + pmet_HMR_6669 [endoplasmic reticulum] -> 4-oxo-9-cis-retinoyl-beta-glucuronide [endoplasmic reticulum] + UDP [endoplasmic reticulum]. (No17), encoded by UGT1A10.
- 1.9399e-07 prot_P35503 [extracellular] + pmet_HMR_6669 [endoplasmic reticulum] -> 4-oxo-9-cis-retinoyl-beta-glucuronide [endoplasmic reticulum] + UDP [endoplasmic reticulum]. (No18), encoded by UGT1A3.
- 1.9399e-07 prot_Q9HAW7 [extracellular] + pmet_HMR_6669 [endoplasmic reticulum] -> 4-oxo-9-cis-retinoyl-beta-glucuronide [endoplasmic reticulum] + UDP [endoplasmic reticulum]. (No19), encoded by UGT1A7.
- 1.9399e-07 prot_P22310 [extracellular] + pmet_HMR_6669 [endoplasmic reticulum] -> 4-oxo-9-cis-retinoyl-beta-glucuronide [endoplasmic reticulum] + UDP [endoplasmic reticulum]. (No20), encoded by UGT1A4.
- 9-cis-retinoate + 2 H+ + NADH -> pmet_HMR_6652_REV in the endoplasmic reticulum. (reversible) (arm), encoded by ALDH1A2 or ALDH1A1.
- 0.0039683 prot_O94788 [extracellular] + pmet_HMR_6652_REV [endoplasmic reticulum] -> 9-cis-retinal [endoplasmic reticulum] + H2O [endoplasmic reticulum] + NAD+ [endoplasmic reticulum]. (reversible) (No1), encoded by ALDH1A2.
- 9-cis-retinal [endoplasmic reticulum] + H+ [endoplasmic reticulum] + NADPH [endoplasmic reticulum] + O2 [endoplasmic reticulum] + 2.1786e-05 prot_P05177 [extracellular] -> 4-OH-9-cis-retinal [endoplasmic reticulum] + H2O [endoplasmic reticulum] + NADP+ [endoplasmic reticulum]. (No1), encoded by CYP1A2.
- 4-OH-9-cis-retinal [endoplasmic reticulum] + NADPH [endoplasmic reticulum] + O2 [endoplasmic reticulum] + 2.1786e-05 prot_P05177 [extracellular] -> 4-oxo-9-cis-retinal [endoplasmic reticulum] + H+ [endoplasmic reticulum] + H2O [endoplasmic reticulum] + NADP+ [endoplasmic reticulum]. (No1), encoded by CYP1A2.
- 0.0039683 prot_P00352 [extracellular] + pmet_HMR_6652_REV [endoplasmic reticulum] -> 9-cis-retinal [endoplasmic reticulum] + H2O [endoplasmic reticulum] + NAD+ [endoplasmic reticulum]. (reversible) (No2), encoded by ALDH1A1.
- 8.4175e-05 prot_P00352 [extracellular] + pmet_HMR_6652 [endoplasmic reticulum] -> 9-cis-retinoate [endoplasmic reticulum] + 2 H+ [endoplasmic reticulum] + NADH [endoplasmic reticulum]. (No2), encoded by ALDH1A1.
- H2O + NAD+ + retinal -> pmet_HMR_6647 in the endoplasmic reticulum. (arm), encoded by ALDH1A2 or ALDH1A1.
- 0.0039683 prot_O94788 [extracellular] + pmet_HMR_6647 [endoplasmic reticulum] -> 2 H+ [endoplasmic reticulum] + NADH [endoplasmic reticulum] + retinoate [endoplasmic reticulum]. (No1), encoded by ALDH1A2.
- H+ + NADPH + O2 + retinoate -> pmet_HMR_6658 in the endoplasmic reticulum. (arm), encoded by CYP3A43 or CYP2D6 or CYP3A5 or CYP2C18 or CYP2E1 or CYP2J2 or CYP19A1 or CYP1B1 or CYP2C9 or CYP2C8 or CYP1A1 or CYP1A2 or CYP4B1 or CYP2U1 or CYP3A4 or CYP3A7 or CYP2C19 or CYP2S1 or CYP4F11 or CYP4Z1 or CYP4F12 or CYP4X1 or CYP4F8 or CYP2B6 or CYP2F1 or CYP2A13 or CYP2A7 or CYP2A6.
- 2.1786e-05 prot_Q9HB55 [extracellular] + pmet_HMR_6658 [endoplasmic reticulum] -> 18-hydroxy-all-trans-retinoate [endoplasmic reticulum] + H2O [endoplasmic reticulum] + NADP+ [endoplasmic reticulum]. (No1), encoded by CYP3A43.
- 2.1786e-05 prot_P10635 [extracellular] + pmet_HMR_6658 [endoplasmic reticulum] -> 18-hydroxy-all-trans-retinoate [endoplasmic reticulum] + H2O [endoplasmic reticulum] + NADP+ [endoplasmic reticulum]. (No2), encoded by CYP2D6.
- 2.1786e-05 prot_P20815 [extracellular] + pmet_HMR_6658 [endoplasmic reticulum] -> 18-hydroxy-all-trans-retinoate [endoplasmic reticulum] + H2O [endoplasmic reticulum] + NADP+ [endoplasmic reticulum]. (No3), encoded by CYP3A5.
- 2.1786e-05 prot_P33260 [extracellular] + pmet_HMR_6658 [endoplasmic reticulum] -> 18-hydroxy-all-trans-retinoate [endoplasmic reticulum] + H2O [endoplasmic reticulum] + NADP+ [endoplasmic reticulum]. (No4), encoded by CYP2C18.
- 1.177e-05 prot_P05181 [extracellular] + pmet_HMR_6658 [endoplasmic reticulum] -> 18-hydroxy-all-trans-retinoate [endoplasmic reticulum] + H2O [endoplasmic reticulum] + NADP+ [endoplasmic reticulum]. (No5), encoded by CYP2E1.
- 2.1786e-05 prot_P51589 [extracellular] + pmet_HMR_6658 [endoplasmic reticulum] -> 18-hydroxy-all-trans-retinoate [endoplasmic reticulum] + H2O [endoplasmic reticulum] + NADP+ [endoplasmic reticulum]. (No6), encoded by CYP2J2.
- 5.3163e-06 prot_P11511 [extracellular] + pmet_HMR_6658 [endoplasmic reticulum] -> 18-hydroxy-all-trans-retinoate [endoplasmic reticulum] + H2O [endoplasmic reticulum] + NADP+ [endoplasmic reticulum]. (No7), encoded by CYP19A1.
- 2.1786e-05 prot_Q16678 [extracellular] + pmet_HMR_6658 [endoplasmic reticulum] -> 18-hydroxy-all-trans-retinoate [endoplasmic reticulum] + H2O [endoplasmic reticulum] + NADP+ [endoplasmic reticulum]. (No8), encoded by CYP1B1.
- 1.177e-05 prot_P11712 [extracellular] + pmet_HMR_6658 [endoplasmic reticulum] -> 18-hydroxy-all-trans-retinoate [endoplasmic reticulum] + H2O [endoplasmic reticulum] + NADP+ [endoplasmic reticulum]. (No9), encoded by CYP2C9.
- 2.1786e-05 prot_P10632 [extracellular] + pmet_HMR_6658 [endoplasmic reticulum] -> 18-hydroxy-all-trans-retinoate [endoplasmic reticulum] + H2O [endoplasmic reticulum] + NADP+ [endoplasmic reticulum]. (No10), encoded by CYP2C8.
- 2.1786e-05 prot_P04798 [extracellular] + pmet_HMR_6658 [endoplasmic reticulum] -> 18-hydroxy-all-trans-retinoate [endoplasmic reticulum] + H2O [endoplasmic reticulum] + NADP+ [endoplasmic reticulum]. (No11), encoded by CYP1A1.
- 2.1786e-05 prot_P05177 [extracellular] + pmet_HMR_6658 [endoplasmic reticulum] -> 18-hydroxy-all-trans-retinoate [endoplasmic reticulum] + H2O [endoplasmic reticulum] + NADP+ [endoplasmic reticulum]. (No12), encoded by CYP1A2.
- 2.1786e-05 prot_P13584 [extracellular] + pmet_HMR_6658 [endoplasmic reticulum] -> 18-hydroxy-all-trans-retinoate [endoplasmic reticulum] + H2O [endoplasmic reticulum] + NADP+ [endoplasmic reticulum]. (No13), encoded by CYP4B1.
- 2.1786e-05 prot_Q7Z449 [extracellular] + pmet_HMR_6658 [endoplasmic reticulum] -> 18-hydroxy-all-trans-retinoate [endoplasmic reticulum] + H2O [endoplasmic reticulum] + NADP+ [endoplasmic reticulum]. (No14), encoded by CYP2U1.
- 2.1786e-05 prot_P08684 [extracellular] + pmet_HMR_6658 [endoplasmic reticulum] -> 18-hydroxy-all-trans-retinoate [endoplasmic reticulum] + H2O [endoplasmic reticulum] + NADP+ [endoplasmic reticulum]. (No15), encoded by CYP3A4.
- 2.1786e-05 prot_P24462 [extracellular] + pmet_HMR_6658 [endoplasmic reticulum] -> 18-hydroxy-all-trans-retinoate [endoplasmic reticulum] + H2O [endoplasmic reticulum] + NADP+ [endoplasmic reticulum]. (No16), encoded by CYP3A7.
- 1.177e-05 prot_P33261 [extracellular] + pmet_HMR_6658 [endoplasmic reticulum] -> 18-hydroxy-all-trans-retinoate [endoplasmic reticulum] + H2O [endoplasmic reticulum] + NADP+ [endoplasmic reticulum]. (No17), encoded by CYP2C19.
- 2.1786e-05 prot_Q96SQ9 [extracellular] + pmet_HMR_6658 [endoplasmic reticulum] -> 18-hydroxy-all-trans-retinoate [endoplasmic reticulum] + H2O [endoplasmic reticulum] + NADP+ [endoplasmic reticulum]. (No18), encoded by CYP2S1.
- 0.0006065 prot_Q9HBI6 [extracellular] + pmet_HMR_6658 [endoplasmic reticulum] -> 18-hydroxy-all-trans-retinoate [endoplasmic reticulum] + H2O [endoplasmic reticulum] + NADP+ [endoplasmic reticulum]. (No19), encoded by CYP4F11.
- 2.1786e-05 prot_Q86W10 [extracellular] + pmet_HMR_6658 [endoplasmic reticulum] -> 18-hydroxy-all-trans-retinoate [endoplasmic reticulum] + H2O [endoplasmic reticulum] + NADP+ [endoplasmic reticulum]. (No20), encoded by CYP4Z1.
- 2.1786e-05 prot_Q9HCS2 [extracellular] + pmet_HMR_6658 [endoplasmic reticulum] -> 18-hydroxy-all-trans-retinoate [endoplasmic reticulum] + H2O [endoplasmic reticulum] + NADP+ [endoplasmic reticulum]. (No21), encoded by CYP4F12.
- 2.1786e-05 prot_Q8N118 [extracellular] + pmet_HMR_6658 [endoplasmic reticulum] -> 18-hydroxy-all-trans-retinoate [endoplasmic reticulum] + H2O [endoplasmic reticulum] + NADP+ [endoplasmic reticulum]. (No22), encoded by CYP4X1.
- 2.1786e-05 prot_P98187 [extracellular] + pmet_HMR_6658 [endoplasmic reticulum] -> 18-hydroxy-all-trans-retinoate [endoplasmic reticulum] + H2O [endoplasmic reticulum] + NADP+ [endoplasmic reticulum]. (No23), encoded by CYP4F8.
- 1.177e-05 prot_P20813 [extracellular] + pmet_HMR_6658 [endoplasmic reticulum] -> 18-hydroxy-all-trans-retinoate [endoplasmic reticulum] + H2O [endoplasmic reticulum] + NADP+ [endoplasmic reticulum]. (No24), encoded by CYP2B6.
- 2.1786e-05 prot_P24903 [extracellular] + pmet_HMR_6658 [endoplasmic reticulum] -> 18-hydroxy-all-trans-retinoate [endoplasmic reticulum] + H2O [endoplasmic reticulum] + NADP+ [endoplasmic reticulum]. (No25), encoded by CYP2F1.
- 2.1786e-05 prot_Q16696 [extracellular] + pmet_HMR_6658 [endoplasmic reticulum] -> 18-hydroxy-all-trans-retinoate [endoplasmic reticulum] + H2O [endoplasmic reticulum] + NADP+ [endoplasmic reticulum]. (No26), encoded by CYP2A13.
- 2.1786e-05 prot_P20853 [extracellular] + pmet_HMR_6658 [endoplasmic reticulum] -> 18-hydroxy-all-trans-retinoate [endoplasmic reticulum] + H2O [endoplasmic reticulum] + NADP+ [endoplasmic reticulum]. (No27), encoded by CYP2A7.
- 1.177e-05 prot_P11509 [extracellular] + pmet_HMR_6658 [endoplasmic reticulum] -> 18-hydroxy-all-trans-retinoate [endoplasmic reticulum] + H2O [endoplasmic reticulum] + NADP+ [endoplasmic reticulum]. (No28), encoded by CYP2A6.
- H+ [endoplasmic reticulum] + NADPH [endoplasmic reticulum] + O2 [endoplasmic reticulum] + retinoate [endoplasmic reticulum] + 1.177e-05 prot_O43174 [extracellular] -> 4-hydroxy-all-trans-retinoate [endoplasmic reticulum] + H2O [endoplasmic reticulum] + NADP+ [endoplasmic reticulum]. (No1), encoded by CYP26A1.
- 4-hydroxy-all-trans-retinoate [endoplasmic reticulum] + NADPH [endoplasmic reticulum] + O2 [endoplasmic reticulum] + 1.177e-05 prot_Q9NR63 [extracellular] -> 4-oxo-all-trans-retinoate [endoplasmic reticulum] + H+ [endoplasmic reticulum] + H2O [endoplasmic reticulum] + NADP+ [endoplasmic reticulum]. (No1), encoded by CYP26B1.
- retinoate + UDP-glucuronate -> pmet_HMR_8713 in the endoplasmic reticulum. (arm), encoded by UGT1A1 or ENSG00000242366 or UGT1A10.
- 1.9399e-07 prot_P22309 [extracellular] + pmet_HMR_8713 [endoplasmic reticulum] -> retinoyl-glucuronide [endoplasmic reticulum] + UDP [endoplasmic reticulum]. (No1), encoded by UGT1A1.
- 1.9399e-07 prot_Q9HAW9 [extracellular] + pmet_HMR_8713 [endoplasmic reticulum] -> retinoyl-glucuronide [endoplasmic reticulum] + UDP [endoplasmic reticulum]. (No2), encoded by ENSG00000242366.
- 1.9399e-07 prot_Q9HAW8 [extracellular] + pmet_HMR_8713 [endoplasmic reticulum] -> retinoyl-glucuronide [endoplasmic reticulum] + UDP [endoplasmic reticulum]. (No3), encoded by UGT1A10.
- 2 H+ + NADH + retinoate -> pmet_HMR_6674_REV in the endoplasmic reticulum. (reversible) (arm), encoded by ALDH1A2 or ALDH1A1.
- 0.0039683 prot_O94788 [extracellular] + pmet_HMR_6674_REV [endoplasmic reticulum] -> 13-cis-retinal [endoplasmic reticulum] + H2O [endoplasmic reticulum] + NAD+ [endoplasmic reticulum]. (reversible) (No1), encoded by ALDH1A2.
- 13-cis-retinal + H2O + NAD+ -> pmet_HMR_6674 in the endoplasmic reticulum. (arm), encoded by ALDH1A2 or ALDH1A1.
- 8.4175e-05 prot_O94788 [extracellular] + pmet_HMR_6674 [endoplasmic reticulum] -> 2 H+ [endoplasmic reticulum] + NADH [endoplasmic reticulum] + retinoate [endoplasmic reticulum]. (No1), encoded by ALDH1A2.
- 8.4175e-05 prot_P00352 [extracellular] + pmet_HMR_6674 [endoplasmic reticulum] -> 2 H+ [endoplasmic reticulum] + NADH [endoplasmic reticulum] + retinoate [endoplasmic reticulum]. (No2), encoded by ALDH1A1.
- 13-cis-retinal + H2O + NAD+ -> pmet_HMR_6676 in the endoplasmic reticulum. (arm), encoded by ALDH1A2 or ALDH1A1.
- 8.4175e-05 prot_O94788 [extracellular] + pmet_HMR_6676 [endoplasmic reticulum] -> 13-cis-retinoate [endoplasmic reticulum] + 2 H+ [endoplasmic reticulum] + NADH [endoplasmic reticulum]. (No1), encoded by ALDH1A2.
- 13-cis-retinoate + UDP-glucuronate -> pmet_HMR_6680 in the endoplasmic reticulum. (arm), encoded by UGT2B10 or UGT2A3 or UGT2B28 or UGT3A1 or UGT2B4 or UGT1A6 or UGT3A2 or UGT2B7 or UGT2A1 or UGT2B15 or UGT2B17 or UGT2B11 or UGT1A5 or UGT1A9 or UGT1A1 or ENSG00000242366 or UGT1A10 or UGT1A3 or UGT1A7 or UGT1A4.
- 1.9399e-07 prot_P36537 [extracellular] + pmet_HMR_6680 [endoplasmic reticulum] -> 13-cis-retinoyl-beta-D-glucuronide [endoplasmic reticulum] + UDP [endoplasmic reticulum]. (No1), encoded by UGT2B10.
- 1.9399e-07 prot_Q6UWM9 [extracellular] + pmet_HMR_6680 [endoplasmic reticulum] -> 13-cis-retinoyl-beta-D-glucuronide [endoplasmic reticulum] + UDP [endoplasmic reticulum]. (No2), encoded by UGT2A3.
- 1.9399e-07 prot_Q9BY64 [extracellular] + pmet_HMR_6680 [endoplasmic reticulum] -> 13-cis-retinoyl-beta-D-glucuronide [endoplasmic reticulum] + UDP [endoplasmic reticulum]. (No3), encoded by UGT2B28.
- 1.9399e-07 prot_Q6NUS8 [extracellular] + pmet_HMR_6680 [endoplasmic reticulum] -> 13-cis-retinoyl-beta-D-glucuronide [endoplasmic reticulum] + UDP [endoplasmic reticulum]. (No4), encoded by UGT3A1.
- 1.9399e-07 prot_P06133 [extracellular] + pmet_HMR_6680 [endoplasmic reticulum] -> 13-cis-retinoyl-beta-D-glucuronide [endoplasmic reticulum] + UDP [endoplasmic reticulum]. (No5), encoded by UGT2B4.
- 1.9399e-07 prot_P19224 [extracellular] + pmet_HMR_6680 [endoplasmic reticulum] -> 13-cis-retinoyl-beta-D-glucuronide [endoplasmic reticulum] + UDP [endoplasmic reticulum]. (No6), encoded by UGT1A6.
- 1.9399e-07 prot_Q3SY77 [extracellular] + pmet_HMR_6680 [endoplasmic reticulum] -> 13-cis-retinoyl-beta-D-glucuronide [endoplasmic reticulum] + UDP [endoplasmic reticulum]. (No7), encoded by UGT3A2.
- 1.9399e-07 prot_P16662 [extracellular] + pmet_HMR_6680 [endoplasmic reticulum] -> 13-cis-retinoyl-beta-D-glucuronide [endoplasmic reticulum] + UDP [endoplasmic reticulum]. (No8), encoded by UGT2B7.
- 1.9399e-07 prot_Q9Y4X1 [extracellular] + pmet_HMR_6680 [endoplasmic reticulum] -> 13-cis-retinoyl-beta-D-glucuronide [endoplasmic reticulum] + UDP [endoplasmic reticulum]. (No9), encoded by UGT2A1.
- 1.9399e-07 prot_P54855 [extracellular] + pmet_HMR_6680 [endoplasmic reticulum] -> 13-cis-retinoyl-beta-D-glucuronide [endoplasmic reticulum] + UDP [endoplasmic reticulum]. (No10), encoded by UGT2B15.
- 1.9399e-07 prot_O75795 [extracellular] + pmet_HMR_6680 [endoplasmic reticulum] -> 13-cis-retinoyl-beta-D-glucuronide [endoplasmic reticulum] + UDP [endoplasmic reticulum]. (No11), encoded by UGT2B17.
- 1.9399e-07 prot_O75310 [extracellular] + pmet_HMR_6680 [endoplasmic reticulum] -> 13-cis-retinoyl-beta-D-glucuronide [endoplasmic reticulum] + UDP [endoplasmic reticulum]. (No12), encoded by UGT2B11.
- 1.9399e-07 prot_P35504 [extracellular] + pmet_HMR_6680 [endoplasmic reticulum] -> 13-cis-retinoyl-beta-D-glucuronide [endoplasmic reticulum] + UDP [endoplasmic reticulum]. (No13), encoded by UGT1A5.
- 1.9399e-07 prot_O60656 [extracellular] + pmet_HMR_6680 [endoplasmic reticulum] -> 13-cis-retinoyl-beta-D-glucuronide [endoplasmic reticulum] + UDP [endoplasmic reticulum]. (No14), encoded by UGT1A9.
- 1.9399e-07 prot_P22309 [extracellular] + pmet_HMR_6680 [endoplasmic reticulum] -> 13-cis-retinoyl-beta-D-glucuronide [endoplasmic reticulum] + UDP [endoplasmic reticulum]. (No15), encoded by UGT1A1.
- 1.9399e-07 prot_Q9HAW9 [extracellular] + pmet_HMR_6680 [endoplasmic reticulum] -> 13-cis-retinoyl-beta-D-glucuronide [endoplasmic reticulum] + UDP [endoplasmic reticulum]. (No16), encoded by ENSG00000242366.
- 1.9399e-07 prot_Q9HAW8 [extracellular] + pmet_HMR_6680 [endoplasmic reticulum] -> 13-cis-retinoyl-beta-D-glucuronide [endoplasmic reticulum] + UDP [endoplasmic reticulum]. (No17), encoded by UGT1A10.
- 1.9399e-07 prot_P35503 [extracellular] + pmet_HMR_6680 [endoplasmic reticulum] -> 13-cis-retinoyl-beta-D-glucuronide [endoplasmic reticulum] + UDP [endoplasmic reticulum]. (No18), encoded by UGT1A3.
- 1.9399e-07 prot_Q9HAW7 [extracellular] + pmet_HMR_6680 [endoplasmic reticulum] -> 13-cis-retinoyl-beta-D-glucuronide [endoplasmic reticulum] + UDP [endoplasmic reticulum]. (No19), encoded by UGT1A7.
- 1.9399e-07 prot_P22310 [extracellular] + pmet_HMR_6680 [endoplasmic reticulum] -> 13-cis-retinoyl-beta-D-glucuronide [endoplasmic reticulum] + UDP [endoplasmic reticulum]. (No20), encoded by UGT1A4.
- 13-cis-retinoate [endoplasmic reticulum] + H+ [endoplasmic reticulum] + NADPH [endoplasmic reticulum] + O2 [endoplasmic reticulum] + 1.177e-05 prot_Q9NR63 [extracellular] -> 4-oxo-13-cis-retinoate [endoplasmic reticulum] + H2O [endoplasmic reticulum] + NADP+ [endoplasmic reticulum]. (No1), encoded by CYP26B1.
- 13-cis-retinoate + UDP-glucuronate -> pmet_HMR_8717 in the endoplasmic reticulum. (arm), encoded by UGT1A1 or ENSG00000242366 or UGT1A10.
- 1.9399e-07 prot_P22309 [extracellular] + pmet_HMR_8717 [endoplasmic reticulum] -> 13-cis-retinoyl-glucuronide [endoplasmic reticulum] + UDP [endoplasmic reticulum]. (No1), encoded by UGT1A1.
- 1.9399e-07 prot_Q9HAW9 [extracellular] + pmet_HMR_8717 [endoplasmic reticulum] -> 13-cis-retinoyl-glucuronide [endoplasmic reticulum] + UDP [endoplasmic reticulum]. (No2), encoded by ENSG00000242366.
- 1.9399e-07 prot_Q9HAW8 [extracellular] + pmet_HMR_8717 [endoplasmic reticulum] -> 13-cis-retinoyl-glucuronide [endoplasmic reticulum] + UDP [endoplasmic reticulum]. (No3), encoded by UGT1A10.
- 13-cis-retinoate + 2 H+ + NADH -> pmet_HMR_6676_REV in the endoplasmic reticulum. (reversible) (arm), encoded by ALDH1A2 or ALDH1A1.
- 0.0039683 prot_O94788 [extracellular] + pmet_HMR_6676_REV [endoplasmic reticulum] -> 13-cis-retinal [endoplasmic reticulum] + H2O [endoplasmic reticulum] + NAD+ [endoplasmic reticulum]. (reversible) (No1), encoded by ALDH1A2.
- 13-cis-retinal [endoplasmic reticulum] + H+ [endoplasmic reticulum] + NADPH [endoplasmic reticulum] + O2 [endoplasmic reticulum] + 1.177e-05 prot_O43174 [extracellular] -> 4-OH-13-cis-retinal [endoplasmic reticulum] + H2O [endoplasmic reticulum] + NADP+ [endoplasmic reticulum]. (No1), encoded by CYP26A1.
- 0.0039683 prot_P00352 [extracellular] + pmet_HMR_6676_REV [endoplasmic reticulum] -> 13-cis-retinal [endoplasmic reticulum] + H2O [endoplasmic reticulum] + NAD+ [endoplasmic reticulum]. (reversible) (No2), encoded by ALDH1A1.
- 8.4175e-05 prot_P00352 [extracellular] + pmet_HMR_6676 [endoplasmic reticulum] -> 13-cis-retinoate [endoplasmic reticulum] + 2 H+ [endoplasmic reticulum] + NADH [endoplasmic reticulum]. (No2), encoded by ALDH1A1.
- 0.0039683 prot_P00352 [extracellular] + pmet_HMR_6674_REV [endoplasmic reticulum] -> 13-cis-retinal [endoplasmic reticulum] + H2O [endoplasmic reticulum] + NAD+ [endoplasmic reticulum]. (reversible) (No2), encoded by ALDH1A1.
- 1.3959e-06 prot_P00352 [extracellular] + pmet_HMR_6647 [endoplasmic reticulum] -> 2 H+ [endoplasmic reticulum] + NADH [endoplasmic reticulum] + retinoate [endoplasmic reticulum]. (No2), encoded by ALDH1A1.
- H+ [endoplasmic reticulum] + NADPH [endoplasmic reticulum] + O2 [endoplasmic reticulum] + retinal [endoplasmic reticulum] + 2.1786e-05 prot_P05177 [extracellular] -> 4-OH-retinal [endoplasmic reticulum] + H2O [endoplasmic reticulum] + NADP+ [endoplasmic reticulum]. (No1), encoded by CYP1A2.
- 1.1067e-06 prot_Q9BPW9 [extracellular] + pmet_HMR_6632 [endoplasmic reticulum] -> H+ [endoplasmic reticulum] + NADPH [endoplasmic reticulum] + retinal [endoplasmic reticulum]. (No2), encoded by DHRS9.
- 0.15432 prot_Q8IZV5 [extracellular] + pmet_HMR_6632 [endoplasmic reticulum] -> H+ [endoplasmic reticulum] + NADPH [endoplasmic reticulum] + retinal [endoplasmic reticulum]. (No3), encoded by RDH10.
- 1.1067e-06 prot_Q96NR8 [extracellular] + pmet_HMR_6632 [endoplasmic reticulum] -> H+ [endoplasmic reticulum] + NADPH [endoplasmic reticulum] + retinal [endoplasmic reticulum]. (No4), encoded by RDH12.
- 0.15432 prot_O75911 [extracellular] + pmet_HMR_6632 [endoplasmic reticulum] -> H+ [endoplasmic reticulum] + NADPH [endoplasmic reticulum] + retinal [endoplasmic reticulum]. (No5), encoded by DHRS3.
- NAD+ + retinol -> pmet_HMR_6633 in the endoplasmic reticulum. (arm), encoded by HSD17B6 or RDH5 or ADHFE1 or SDR16C5 or ADH6 or ADH1A or ADH7 or ADH1B or ADH5 or ADH4 or ADH1C.
- 0.00098155 prot_O14756 [extracellular] + pmet_HMR_6633 [endoplasmic reticulum] -> H+ [endoplasmic reticulum] + NADH [endoplasmic reticulum] + retinal [endoplasmic reticulum]. (No1), encoded by HSD17B6.
- 2.2401e-09 prot_Q92781 [extracellular] + pmet_HMR_6633 [endoplasmic reticulum] -> H+ [endoplasmic reticulum] + NADH [endoplasmic reticulum] + retinal [endoplasmic reticulum]. (No2), encoded by RDH5.
- 0.0064977 prot_Q8IWW8 [extracellular] + pmet_HMR_6633 [endoplasmic reticulum] -> H+ [endoplasmic reticulum] + NADH [endoplasmic reticulum] + retinal [endoplasmic reticulum]. (No3), encoded by ADHFE1.
- 0.013889 prot_Q8N3Y7 [extracellular] + pmet_HMR_6633 [endoplasmic reticulum] -> H+ [endoplasmic reticulum] + NADH [endoplasmic reticulum] + retinal [endoplasmic reticulum]. (No4), encoded by SDR16C5.
- 0.00038742 prot_P28332 [extracellular] + pmet_HMR_6633 [endoplasmic reticulum] -> H+ [endoplasmic reticulum] + NADH [endoplasmic reticulum] + retinal [endoplasmic reticulum]. (No5), encoded by ADH6.
- 0.00038742 prot_P07327 [extracellular] + pmet_HMR_6633 [endoplasmic reticulum] -> H+ [endoplasmic reticulum] + NADH [endoplasmic reticulum] + retinal [endoplasmic reticulum]. (No6), encoded by ADH1A.
- 0.00038742 prot_P40394 [extracellular] + pmet_HMR_6633 [endoplasmic reticulum] -> H+ [endoplasmic reticulum] + NADH [endoplasmic reticulum] + retinal [endoplasmic reticulum]. (No7), encoded by ADH7.
- 0.00038742 prot_P00325 [extracellular] + pmet_HMR_6633 [endoplasmic reticulum] -> H+ [endoplasmic reticulum] + NADH [endoplasmic reticulum] + retinal [endoplasmic reticulum]. (No8), encoded by ADH1B.
- 1.5288e-07 prot_P11766 [extracellular] + pmet_HMR_6633 [endoplasmic reticulum] -> H+ [endoplasmic reticulum] + NADH [endoplasmic reticulum] + retinal [endoplasmic reticulum]. (No9), encoded by ADH5.
- 0.00038742 prot_P08319 [extracellular] + pmet_HMR_6633 [endoplasmic reticulum] -> H+ [endoplasmic reticulum] + NADH [endoplasmic reticulum] + retinal [endoplasmic reticulum]. (No10), encoded by ADH4.
- 0.00038742 prot_P00326 [extracellular] + pmet_HMR_6633 [endoplasmic reticulum] -> H+ [endoplasmic reticulum] + NADH [endoplasmic reticulum] + retinal [endoplasmic reticulum]. (No11), encoded by ADH1C.
- H+ [endoplasmic reticulum] + NADPH [endoplasmic reticulum] + O2 [endoplasmic reticulum] + retinol [endoplasmic reticulum] + 1.177e-05 prot_Q9NR63 [extracellular] -> 4-hydroxyvitamin A1 [endoplasmic reticulum] + H2O [endoplasmic reticulum] + NADP+ [endoplasmic reticulum]. (No1), encoded by CYP26B1.
- beta-carotene [cytosol] + O2 [cytosol] + 3.7037e-05 prot_Q9HAY6 [extracellular] -> 2 retinal [cytosol]. (No1), encoded by BCO1.
- retinal -> 11-cis-retinal in the cytosol. HMR_6651, encoded by RBP2 or RBP1.
- 11-cis-retinal + H+ + NADH -> pmet_HMR_6638 in the cytosol. (arm), encoded by HSD17B6 or RDH5 or RDH16 or RLBP1 or DHRS4 or SDR16C5 or DHRS4L2 or RBP3.
- 0.0004067 prot_O14756 [extracellular] + pmet_HMR_6638 [cytosol] -> 11-cis-retinol [cytosol] + NAD+ [cytosol]. (No1), encoded by HSD17B6.
- 11-cis-retinol -> retinol in the cytosol. HMR_8711, no gene assigned.
- retinol -> 9-cis-retinol in the cytosol. HMR_6643, encoded by RBP2 or RBP1.
- 9-cis-retinol + NAD+ -> pmet_HMR_6644_REV in the cytosol. (reversible) (arm), encoded by HSD17B6 or RDH5 or RDH16 or RLBP1 or DHRS4 or SDR16C5 or DHRS4L2 or RBP3.
- 0.00098155 prot_O14756 [extracellular] + pmet_HMR_6644_REV [cytosol] -> 9-cis-retinal [cytosol] + H+ [cytosol] + NADH [cytosol]. (reversible) (No1), encoded by HSD17B6.
- 9-cis-retinal + H+ + NADH -> pmet_HMR_6644 in the cytosol. (arm), encoded by HSD17B6 or RDH5 or RDH16 or RLBP1 or DHRS4 or SDR16C5 or DHRS4L2 or RBP3.
- 0.0004067 prot_O14756 [extracellular] + pmet_HMR_6644 [cytosol] -> 9-cis-retinol [cytosol] + NAD+ [cytosol]. (No1), encoded by HSD17B6.
- 2.2401e-09 prot_Q92781 [extracellular] + pmet_HMR_6644 [cytosol] -> 9-cis-retinol [cytosol] + NAD+ [cytosol]. (No2), encoded by RDH5.
- 5.4466e-07 prot_O75452 [extracellular] + pmet_HMR_6644 [cytosol] -> 9-cis-retinol [cytosol] + NAD+ [cytosol]. (No3), encoded by RDH16.
- 0.0004067 prot_P12271 [extracellular] + pmet_HMR_6644 [cytosol] -> 9-cis-retinol [cytosol] + NAD+ [cytosol]. (No4), encoded by RLBP1.
- 0.0039683 prot_Q9BTZ2 [extracellular] + pmet_HMR_6644 [cytosol] -> 9-cis-retinol [cytosol] + NAD+ [cytosol]. (No5), encoded by DHRS4.
- 0.013889 prot_Q8N3Y7 [extracellular] + pmet_HMR_6644 [cytosol] -> 9-cis-retinol [cytosol] + NAD+ [cytosol]. (No6), encoded by SDR16C5.
- 5.4466e-07 prot_Q6PKH6 [extracellular] + pmet_HMR_6644 [cytosol] -> 9-cis-retinol [cytosol] + NAD+ [cytosol]. (No7), encoded by DHRS4L2.
- 0.0004067 prot_P10745 [extracellular] + pmet_HMR_6644 [cytosol] -> 9-cis-retinol [cytosol] + NAD+ [cytosol]. (No8), encoded by RBP3.
- 9-cis-retinal [cytosol] + H+ [cytosol] + NADPH [cytosol] + O2 [cytosol] + 2.1786e-05 prot_P05177 [extracellular] -> 4-OH-9-cis-retinal [cytosol] + H2O [cytosol] + NADP+ [cytosol]. (No1), encoded by CYP1A2.
- 4-OH-9-cis-retinal [cytosol] + NADPH [cytosol] + O2 [cytosol] + 2.1786e-05 prot_P05177 [extracellular] -> 4-oxo-9-cis-retinal [cytosol] + H+ [cytosol] + H2O [cytosol] + NADP+ [cytosol]. (No1), encoded by CYP1A2.
- 2.2401e-09 prot_Q92781 [extracellular] + pmet_HMR_6644_REV [cytosol] -> 9-cis-retinal [cytosol] + H+ [cytosol] + NADH [cytosol]. (reversible) (No2), encoded by RDH5.
- 1.5288e-07 prot_O75452 [extracellular] + pmet_HMR_6644_REV [cytosol] -> 9-cis-retinal [cytosol] + H+ [cytosol] + NADH [cytosol]. (reversible) (No3), encoded by RDH16.
- 0.00098155 prot_P12271 [extracellular] + pmet_HMR_6644_REV [cytosol] -> 9-cis-retinal [cytosol] + H+ [cytosol] + NADH [cytosol]. (reversible) (No4), encoded by RLBP1.
- 1.1292e-06 prot_Q9BTZ2 [extracellular] + pmet_HMR_6644_REV [cytosol] -> 9-cis-retinal [cytosol] + H+ [cytosol] + NADH [cytosol]. (reversible) (No5), encoded by DHRS4.
- 0.013889 prot_Q8N3Y7 [extracellular] + pmet_HMR_6644_REV [cytosol] -> 9-cis-retinal [cytosol] + H+ [cytosol] + NADH [cytosol]. (reversible) (No6), encoded by SDR16C5.
- 1.5288e-07 prot_Q6PKH6 [extracellular] + pmet_HMR_6644_REV [cytosol] -> 9-cis-retinal [cytosol] + H+ [cytosol] + NADH [cytosol]. (reversible) (No7), encoded by DHRS4L2.
- 0.00098155 prot_P10745 [extracellular] + pmet_HMR_6644_REV [cytosol] -> 9-cis-retinal [cytosol] + H+ [cytosol] + NADH [cytosol]. (reversible) (No8), encoded by RBP3.
- retinol -> 13-cis-retinol in the cytosol. HMR_6645, encoded by RBP2 or RBP1.
- 13-cis-retinol [cytosol] + NAD+ [cytosol] + 2.2401e-09 prot_Q92781 [extracellular] -> 13-cis-retinal [cytosol] + H+ [cytosol] + NADH [cytosol]. (reversible) (No1), encoded by RDH5.
- 13-cis-retinal -> retinal in the cytosol. HMR 6672, no gene assigned.
- PE-LD pool + retinal -> APE + H+ + H2O in the cytosol. (reversible), no gene assigned.
- APE + H+ + H2O -> PE-LD pool + retinal in the cytosol. HMR_6690, no gene assigned.
- APE + H+ + retinal -> A2PE-H2 + H2O in the cytosol. (reversible), no gene assigned.
- A2PE-H2 + H2O -> APE + H+ + retinal in the cytosol. HMR_6691, no gene assigned.
- retinal -> 13-cis-retinal in the cytosol. (reversible), no gene assigned.
- 13-cis-retinal + H2O + NAD+ -> pmet_HMR_6675 in the cytosol. (arm), encoded by ALDH1A2 or ALDH1A1.
- 8.4175e-05 prot_O94788 [extracellular] + pmet_HMR_6675 [cytosol] -> 13-cis-retinoate [cytosol] + 2 H+ [cytosol] + NADH [cytosol]. (No1), encoded by ALDH1A2.
- 13-cis-retinoate [cytosol] + 2.8935e-08 prot_P09488 [extracellular] -> retinoate [cytosol]. (No1), encoded by GSTM1.
- retinoate -> 9-cis-retinoate in the cytosol. (reversible), no gene assigned.
- 9-cis-retinoate -> retinoate in the cytosol. HMR_6659, no gene assigned.
- H+ + NADPH + O2 + retinoate -> pmet_HMR_6657 in the cytosol. (arm), encoded by CYP3A43 or CYP2D6 or CYP3A5 or CYP2C18 or CYP2E1 or CYP2J2 or CYP19A1 or CYP1B1 or CYP2C9 or CYP2C8 or CYP1A1 or CYP1A2 or CYP4B1 or CYP2U1 or CYP3A4 or CYP3A7 or CYP2C19 or CYP2S1 or CYP4F11 or CYP4Z1 or CYP4F12 or CYP4X1 or CYP4F8 or CYP2B6 or CYP2F1 or CYP2A13 or CYP2A7 or CYP2A6.
- 2.1786e-05 prot_Q9HB55 [extracellular] + pmet_HMR_6657 [cytosol] -> 18-hydroxy-all-trans-retinoate [cytosol] + H2O [cytosol] + NADP+ [cytosol]. (No1), encoded by CYP3A43.
- 2.1786e-05 prot_P10635 [extracellular] + pmet_HMR_6657 [cytosol] -> 18-hydroxy-all-trans-retinoate [cytosol] + H2O [cytosol] + NADP+ [cytosol]. (No2), encoded by CYP2D6.
- 2.1786e-05 prot_P20815 [extracellular] + pmet_HMR_6657 [cytosol] -> 18-hydroxy-all-trans-retinoate [cytosol] + H2O [cytosol] + NADP+ [cytosol]. (No3), encoded by CYP3A5.
- 2.1786e-05 prot_P33260 [extracellular] + pmet_HMR_6657 [cytosol] -> 18-hydroxy-all-trans-retinoate [cytosol] + H2O [cytosol] + NADP+ [cytosol]. (No4), encoded by CYP2C18.
- 1.177e-05 prot_P05181 [extracellular] + pmet_HMR_6657 [cytosol] -> 18-hydroxy-all-trans-retinoate [cytosol] + H2O [cytosol] + NADP+ [cytosol]. (No5), encoded by CYP2E1.
- 2.1786e-05 prot_P51589 [extracellular] + pmet_HMR_6657 [cytosol] -> 18-hydroxy-all-trans-retinoate [cytosol] + H2O [cytosol] + NADP+ [cytosol]. (No6), encoded by CYP2J2.
- 5.3163e-06 prot_P11511 [extracellular] + pmet_HMR_6657 [cytosol] -> 18-hydroxy-all-trans-retinoate [cytosol] + H2O [cytosol] + NADP+ [cytosol]. (No7), encoded by CYP19A1.